Cardiolipin Biosynthesis CL(i-13:0/16:0/17:0/i-21:0) (SMP0686548)

Organism: Rattus norvegicus
Category: Metabolite Pathway / Metabolic
Propagated by homology from SMP0235423

Description:
Cardiolipin (CL) is an important component of the inner mitochondrial membrane where it constitutes about 20% of the total lipid composition. It is essential for the optimal function of numerous enzymes that are involved in mitochondrial energy metabolism (Wikipedia). Cardiolipin biosynthesis occurs mainly in the mitochondria, but there also exists an alternative synthesis route for CDP-diacylglycerol that takes place in the endoplasmic reticulum. This second route may supplement this pathway. All membrane-localized enzymes are coloured dark green in the image. First, dihydroxyacetone phosphate (or glycerone phosphate) from glycolysis is used by the cytosolic enzyme glycerol-3-phosphate dehydrogenase [NAD(+)] to synthesize sn-glycerol 3-phosphate. Second, the mitochondrial outer membrane enzyme glycerol-3-phosphate acyltransferase esterifies an acyl-group to the sn-1 position of sn-glycerol 3-phosphate to form 1-acyl-sn-glycerol 3-phosphate (lysophosphatidic acid or LPA). Third, the enzyme 1-acyl-sn-glycerol-3-phosphate acyltransferase converts LPA into phosphatidic acid (PA or 1,2-diacyl-sn-glycerol 3-phosphate) by esterifying an acyl-group to the sn-2 position of the glycerol backbone. PA is then transferred to the inner mitochondrial membrane to continue cardiolipin synthesis. Fourth, magnesium-dependent phosphatidate cytidylyltransferase catalyzes the conversion of PA into CDP-diacylglycerol. Fifth, CDP-diacylglycerol--glycerol-3-phosphate 3-phosphatidyltransferase synthesizes phosphatidylglycerophosphate (PGP). Sixth, phosphatidylglycerophosphatase and protein-tyrosine phosphatase dephosphorylates PGP to form phosphatidylglycerol (PG). Last, cardiolipin synthase catalyzes the synthesis of cardiolipin by transferring a phosphatidyl group from a second CDP-diacylglycerol to PG. It requires a divalent metal cation cofactor.

References:
PMID 15057822, PMID 22673903, PMID 15489334, PMID 15632090